Pathway: Microbial metabolism in diverse environments - Wolbachia endosymbiont of Chrysomya megacephala
KEGG pathway wem01120
Organism: Wolbachia endosymbiont of Chrysomya megacephala (Prokaryotes > Bacteria > Alphaproteobacteria > Wolbachia)
Genes are placed on KEGG's reference pathway by orthology. The organism may not use every step.
Class: Pathway map

## CAM (Crassulacean acid metabolism), light (module M00169, complete in this genome)
(1) (S)-Malate <=> Pyruvate + CO2. (S)-Malate + NADP+ <=> Pyruvate + CO2 + NADPH + H+ (R00216, EC 1.1.1.40). Catalysed by malate dehydrogenase (oxaloacetate-decarboxylating)(NADP+): CAI20_03530.
(2) Pyruvate <=> Phosphoenolpyruvate. ATP + Pyruvate + Orthophosphate <=> AMP + Phosphoenolpyruvate + Diphosphate (R00206, EC 2.7.9.1). Catalysed by pyruvate, orthophosphate dikinase: CAI20_03500.

## Reductive pentose phosphate cycle (Calvin cycle) (module M00165, partly present)
(1) CO2 + D-Ribulose 1,5-bisphosphate <=> 3-Phospho-D-glycerate. Reaction R00024. No gene is listed for this step.
(2) 3-Phospho-D-glycerate <=> 3-Phospho-D-glyceroyl phosphate. ATP + 3-Phospho-D-glycerate <=> ADP + 3-Phospho-D-glyceroyl phosphate (R01512, EC 2.7.2.3). Catalysed by phosphoglycerate kinase: CAI20_01560.
(3) 3-Phospho-D-glyceroyl phosphate <=> D-Glyceraldehyde 3-phosphate. D-Glyceraldehyde 3-phosphate + Orthophosphate + NAD+ <=> 3-Phospho-D-glyceroyl phosphate + NADH + H+ (R01061, EC 1.2.1.12). Catalysed by glyceraldehyde 3-phosphate dehydrogenase (phosphorylating): CAI20_04330.
(4) D-Glyceraldehyde 3-phosphate <=> Glycerone phosphate (R01015, EC 5.3.1.1). Catalysed by triosephosphate isomerase (TIM): CAI20_06090.
(5) D-Glyceraldehyde 3-phosphate + Glycerone phosphate <=> D-Fructose 1,6-bisphosphate. D-Fructose 1,6-bisphosphate <=> Glycerone phosphate + D-Glyceraldehyde 3-phosphate (R01068, EC 4.1.2.13). Catalysed by fructose-bisphosphate aldolase, class I: CAI20_02870.
(6) D-Fructose 1,6-bisphosphate <=> D-Fructose 6-phosphate. D-Fructose 1,6-bisphosphate + H2O <=> D-Fructose 6-phosphate + Orthophosphate (R00762, EC 3.1.3.11). Catalysed by fructose-1,6-bisphosphatase II: CAI20_04475.
(7) D-Fructose 6-phosphate + D-Glyceraldehyde 3-phosphate <=> D-Erythrose 4-phosphate + D-Xylulose 5-phosphate (R01067, EC 2.2.1.1). Catalysed by transketolase: CAI20_03925.
(8) D-Erythrose 4-phosphate + Glycerone phosphate <=> Sedoheptulose 1,7-bisphosphate. Sedoheptulose 1,7-bisphosphate <=> Glycerone phosphate + D-Erythrose 4-phosphate (R01829, EC 4.1.2.13). Catalysed by fructose-bisphosphate aldolase, class I: CAI20_02870.
(9) From the product of step 7: D-Erythrose 4-phosphate + D-Fructose 6-phosphate <=> Sedoheptulose 7-phosphate + D-Glyceraldehyde 3-phosphate. Sedoheptulose 7-phosphate + D-Glyceraldehyde 3-phosphate <=> D-Erythrose 4-phosphate + D-Fructose 6-phosphate (R08575, EC 2.2.1.2). Catalysed by transaldolase: CAI20_03285.
(10) From the product of step 8: Sedoheptulose 1,7-bisphosphate <=> Sedoheptulose 7-phosphate. Reaction R01845. No gene is listed for this step.
(11) Sedoheptulose 7-phosphate + D-Glyceraldehyde 3-phosphate <=> D-Ribose 5-phosphate + D-Xylulose 5-phosphate (R01641, EC 2.2.1.1). Catalysed by transketolase: CAI20_03925.
(12) D-Ribose 5-phosphate <=> D-Ribulose 5-phosphate. Reaction R01056. No gene is listed for this step.
(13) From the product of step 11: D-Xylulose 5-phosphate <=> D-Ribulose 5-phosphate. D-Ribulose 5-phosphate <=> D-Xylulose 5-phosphate (R01529, EC 5.1.3.1). Catalysed by ribulose-phosphate 3-epimerase: CAI20_01545.
(14) D-Ribulose 5-phosphate <=> D-Ribulose 1,5-bisphosphate. Reaction R01523. No gene is listed for this step.

## Reductive citrate cycle (Arnon-Buchanan cycle) (module M00173, partly present)
(1) Acetyl-CoA <=> Pyruvate. Reaction R01196 or R10866. No gene is listed for this step.
(2) Pyruvate <=> Phosphoenolpyruvate. Reaction R00206 (CAI20_03500), as in step 2 of module M00169.
(3) Phosphoenolpyruvate <=> Oxaloacetate. Reaction R00345. No gene is listed for this step.
(4) Oxaloacetate <=> (S)-Malate. (S)-Malate + NAD+ <=> Oxaloacetate + NADH + H+ (R00342, EC 1.1.1.37). Catalysed by malate dehydrogenase: CAI20_02545.
(5) (S)-Malate <=> Fumarate. (S)-Malate <=> Fumarate + H2O (R01082, EC 4.2.1.2). Catalysed by fumarate hydratase, class II: CAI20_03995.
(6) Fumarate <=> Succinate. Quinone + Succinate <=> Hydroquinone + Fumarate (R02164, EC 1.3.5.1). Catalysed by succinate dehydrogenase flavoprotein subunit: CAI20_00790; succinate dehydrogenase iron-sulfur subunit: CAI20_00270; succinate dehydrogenase cytochrome b subunit: CAI20_02805; succinate dehydrogenase membrane anchor subunit: CAI20_02810.
(7) Succinate <=> Succinyl-CoA. ATP + Succinate + CoA <=> ADP + Orthophosphate + Succinyl-CoA (R00405, EC 6.2.1.5). Catalysed by succinyl-CoA synthetase alpha subunit: CAI20_02025; succinyl-CoA synthetase beta subunit: CAI20_02020.
(8) Succinyl-CoA <=> 2-Oxoglutarate. Reaction R01197. No gene is listed for this step.
(9) 2-Oxoglutarate <=> Isocitrate. Isocitrate + NADP+ <=> 2-Oxoglutarate + CO2 + NADPH + H+ (R00267, EC 1.1.1.42). Catalysed by isocitrate dehydrogenase: CAI20_00100.
(10) Isocitrate <=> cis-Aconitate. Isocitrate <=> cis-Aconitate + H2O (R01900, EC 4.2.1.3). Catalysed by aconitate hydratase A / 2-methylisocitrate dehydratase: CAI20_02915.
(11) cis-Aconitate <=> Citrate. Citrate <=> cis-Aconitate + H2O (R01325, EC 4.2.1.3). Catalysed by aconitate hydratase A / 2-methylisocitrate dehydratase: CAI20_02915.
(12) Citrate <=> (3S)-Citryl-CoA. Reaction R01322. No gene is listed for this step.
(13) (3S)-Citryl-CoA <=> Oxaloacetate + Acetyl-CoA. Reaction R00354. No gene is listed for this step.

## Further reactions
* Propanoyl-CoA <=> (S)-Methylmalonyl-CoA. ATP + Propanoyl-CoA + HCO3- <=> ADP + Orthophosphate + (S)-Methylmalonyl-CoA (R01859, EC 6.4.1.3). Catalysed by propionyl-CoA carboxylase alpha subunit: CAI20_00445; propionyl-CoA carboxylase beta subunit: CAI20_02395.
* Oxaloacetate + Acetyl-CoA <=> Citrate. Citrate + CoA <=> Acetyl-CoA + H2O + Oxaloacetate (R00351, EC 2.3.3.1). Catalysed by citrate synthase: CAI20_01915.
* Isocitrate <=> Oxalosuccinate. Isocitrate + NADP+ <=> Oxalosuccinate + NADPH + H+ (R01899, EC 1.1.1.42). Catalysed by isocitrate dehydrogenase: CAI20_00100.
* Oxalosuccinate <=> 2-Oxoglutarate. Oxalosuccinate <=> 2-Oxoglutarate + CO2 (R00268, EC 1.1.1.42). Catalysed by isocitrate dehydrogenase: CAI20_00100.
* Glycine <=> L-Serine. 5,10-Methylenetetrahydrofolate + Glycine + H2O <=> Tetrahydrofolate + L-Serine (R00945, EC 2.1.2.1). Catalysed by glycine hydroxymethyltransferase: glyA (CAI20_01565).
* 2-Phospho-D-glycerate <=> Phosphoenolpyruvate. 2-Phospho-D-glycerate <=> Phosphoenolpyruvate + H2O (R00658, EC 4.2.1.11). Catalysed by enolase 1/2/3: CAI20_04050.
* 10-Formyltetrahydrofolate <=> 5,10-Methenyltetrahydrofolate. 5,10-Methenyltetrahydrofolate + H2O <=> 10-Formyltetrahydrofolate + H+ (R01655, EC 3.5.4.9). Catalysed by methylenetetrahydrofolate dehydrogenase (NADP+) / methenyltetrahydrofolate cyclohydrolase: CAI20_01110.
* 5,10-Methenyltetrahydrofolate <=> 5,10-Methylenetetrahydrofolate. 5,10-Methylenetetrahydrofolate + NADP+ <=> 5,10-Methenyltetrahydrofolate + NADPH (R01220, EC 1.5.1.5). Catalysed by methylenetetrahydrofolate dehydrogenase (NADP+) / methenyltetrahydrofolate cyclohydrolase: CAI20_01110.
* (2R)-3-Sulfolactate <=> 3-Sulfopyruvate. (2R)-3-Sulfolactate + NAD+ <=> 3-Sulfopyruvate + NADH + H+ (R07136, EC 1.1.1.37). Catalysed by malate dehydrogenase: CAI20_02545.
* L-Aspartate <=> 4-Phospho-L-aspartate. ATP + L-Aspartate <=> ADP + 4-Phospho-L-aspartate (R00480, EC 2.7.2.4). Catalysed by aspartate kinase: CAI20_02330.
* 4-Phospho-L-aspartate <=> L-Aspartate 4-semialdehyde. L-Aspartate 4-semialdehyde + Orthophosphate + NADP+ <=> 4-Phospho-L-aspartate + NADPH + H+ (R02291, EC 1.2.1.11). Catalysed by aspartate-semialdehyde dehydrogenase: CAI20_00995.
* (Z)-But-2-ene-1,2,3-tricarboxylate <=> (2S,3R)-3-Hydroxybutane-1,2,3-tricarboxylate. (2S,3R)-3-Hydroxybutane-1,2,3-tricarboxylate <=> (Z)-But-2-ene-1,2,3-tricarboxylate + H2O (R04425, EC 4.2.1.99). Catalysed by aconitate hydratase A / 2-methylisocitrate dehydratase: CAI20_02915.
* Pyruvate <=> Acetyl-CoA. Pyruvate + CoA + NAD+ <=> Acetyl-CoA + CO2 + NADH + H+ (R00209, EC 1.2.1.104). Catalysed by pyruvate dehydrogenase E1 component subunit alpha: CAI20_04555; pyruvate dehydrogenase E1 component subunit beta: CAI20_03820; dihydrolipoyl dehydrogenase: CAI20_02360, CAI20_04575; pyruvate dehydrogenase E2 component (dihydrolipoyllysine-residue acetyltransferase): CAI20_01340.
* L-Glutamate <=> 2-Oxoglutarate. L-Glutamate + NAD+ + H2O <=> 2-Oxoglutarate + Ammonia + NADH + H+ (R00243, EC 1.4.1.2). Catalysed by glutamate dehydrogenase: CAI20_05220.
* 2-Oxoglutarate <=> Succinyl-CoA. 2-Oxoglutarate + CoA + NAD+ <=> Succinyl-CoA + CO2 + NADH + H+ (R08549, EC 1.2.1.105). Catalysed by 2-oxoglutarate dehydrogenase E1 component: CAI20_06025; dihydrolipoyl dehydrogenase: CAI20_02360, CAI20_04575; 2-oxoglutarate dehydrogenase E2 component (dihydrolipoamide succinyltransferase): CAI20_05725.
* L-Glutamate <=> L-Glutamyl-tRNA(Glu). tRNA(Glu) + L-Glutamate + ATP <=> L-Glutamyl-tRNA(Glu) + Diphosphate + AMP (R05578, EC 6.1.1.17). Catalysed by glutamyl-tRNA synthetase: CAI20_00435, CAI20_04370.
* 5-Aminolevulinate <=> Porphobilinogen. 2 5-Aminolevulinate <=> Porphobilinogen + 2 H2O (R00036, EC 4.2.1.24). Catalysed by porphobilinogen synthase: CAI20_02955.
* Porphobilinogen <=> Hydroxymethylbilane. 4 Porphobilinogen + H2O <=> Hydroxymethylbilane + 4 Ammonia (R00084, EC 2.5.1.61). Catalysed by hydroxymethylbilane synthase: CAI20_05810.
* Hydroxymethylbilane <=> Uroporphyrinogen III. Hydroxymethylbilane <=> Uroporphyrinogen III + H2O (R03165, EC 4.2.1.75). Catalysed by uroporphyrinogen-III synthase: CAI20_03130.
* D-Ribose 5-phosphate <=> 5-Phospho-alpha-D-ribose 1-diphosphate. ATP + D-Ribose 5-phosphate <=> AMP + 5-Phospho-alpha-D-ribose 1-diphosphate (R01049, EC 2.7.6.1). Catalysed by ribose-phosphate pyrophosphokinase: CAI20_03935.
* L-Serine <=> 5,10-Methylenetetrahydromethanopterin. L-Serine + 5,6,7,8-Tetrahydromethanopterin <=> 5,10-Methylenetetrahydromethanopterin + Glycine + H2O (R09099, EC 2.1.2.1). Catalysed by glycine hydroxymethyltransferase: glyA.
* 2-Phospho-D-glycerate <=> 3-Phospho-D-glycerate (R01518, EC 5.4.2.12). Catalysed by 2,3-bisphosphoglycerate-independent phosphoglycerate mutase: CAI20_00730.
* 4-Hydroxybenzoate <=> Phenol. 4-Hydroxybenzoate <=> Phenol + CO2 (R01238, EC 4.1.1.61). Catalysed by flavin prenyltransferase: CAI20_01115.
* L-Aspartate 4-semialdehyde <=> (2S,4S)-4-Hydroxy-2,3,4,5-tetrahydrodipicolinate. L-Aspartate 4-semialdehyde + Pyruvate <=> (2S,4S)-4-Hydroxy-2,3,4,5-tetrahydrodipicolinate + H2O (R10147, EC 4.3.3.7). Catalysed by 4-hydroxy-tetrahydrodipicolinate synthase: CAI20_01465.
* Ammonia <=> L-Glutamine. ATP + L-Glutamate + Ammonia <=> ADP + Orthophosphate + L-Glutamine (R00253, EC 6.3.1.2). Catalysed by glutamine synthetase: CAI20_04755.
* UDP-glucose <=> UDP-glucuronate. UDP-glucose + H2O + 2 NAD+ <=> UDP-glucuronate + 2 NADH + 2 H+ (R00286, EC 1.1.1.22). Catalysed by UDPglucose 6-dehydrogenase: CAI20_01660.
* D-Fructose 1-phosphate <=> Glycerone phosphate. D-Fructose 1-phosphate <=> Glycerone phosphate + D-Glyceraldehyde (R02568, EC 4.1.2.13). Catalysed by fructose-bisphosphate aldolase, class I: CAI20_02870.
* Pyridoxamine <=> Pyridoxal. Pyridoxamine + H2O + Oxygen <=> Pyridoxal + Ammonia + Hydrogen peroxide (R01710, EC 1.4.3.5). Catalysed by pyridoxamine 5'-phosphate oxidase: CAI20_02430.
* Pyridoxine <=> Pyridoxal. Pyridoxine + Oxygen <=> Pyridoxal + Hydrogen peroxide (R01711, EC 1.4.3.5). Catalysed by pyridoxamine 5'-phosphate oxidase: CAI20_02430.
* L-Threonine <=> Glycine. L-Threonine <=> Glycine + Acetaldehyde (R00751, EC 4.1.2.48). Catalysed by threonine aldolase: CAI20_01670, CAI20_01675.
* N-Succinyl-LL-2,6-diaminoheptanedioate <=> LL-2,6-Diaminoheptanedioate. N-Succinyl-LL-2,6-diaminoheptanedioate + H2O <=> Succinate + LL-2,6-Diaminoheptanedioate (R02734, EC 3.5.1.18). Catalysed by succinyl-diaminopimelate desuccinylase: CAI20_00845.
* LL-2,6-Diaminoheptanedioate <=> meso-2,6-Diaminoheptanedioate (R02735, EC 5.1.1.7). Catalysed by diaminopimelate epimerase: CAI20_02030.
* 2,3,4,5-Tetrahydrodipicolinate <=> (2S,4S)-4-Hydroxy-2,3,4,5-tetrahydrodipicolinate. 2,3,4,5-Tetrahydrodipicolinate + NAD+ + H2O <=> (2S,4S)-4-Hydroxy-2,3,4,5-tetrahydrodipicolinate + NADH + H+ (R04198, EC 1.17.1.8). Catalysed by 4-hydroxy-tetrahydrodipicolinate reductase: CAI20_04630.
* 2,3,4,5-Tetrahydrodipicolinate <=> (2S,4S)-4-Hydroxy-2,3,4,5-tetrahydrodipicolinate. 2,3,4,5-Tetrahydrodipicolinate + NADP+ + H2O <=> (2S,4S)-4-Hydroxy-2,3,4,5-tetrahydrodipicolinate + NADPH + H+ (R04199, EC 1.17.1.8). Catalysed by 4-hydroxy-tetrahydrodipicolinate reductase: CAI20_04630.
* 2,3,4,5-Tetrahydrodipicolinate <=> N-Succinyl-2-L-amino-6-oxoheptanedioate. Succinyl-CoA + 2,3,4,5-Tetrahydrodipicolinate + H2O <=> CoA + N-Succinyl-2-L-amino-6-oxoheptanedioate (R04365, EC 2.3.1.117). Catalysed by 2,3,4,5-tetrahydropyridine-2,6-dicarboxylate N-succinyltransferase: CAI20_00800.
* N-Succinyl-LL-2,6-diaminoheptanedioate <=> N-Succinyl-2-L-amino-6-oxoheptanedioate. N-Succinyl-LL-2,6-diaminoheptanedioate + 2-Oxoglutarate <=> N-Succinyl-2-L-amino-6-oxoheptanedioate + L-Glutamate (R04475, EC 2.6.1.17). Catalysed by acetylornithine/N-succinyldiaminopimelate aminotransferase: CAI20_01130, argD (CAI20_01305).

## Modules complete in this genome
* CAM (Crassulacean acid metabolism), light (M00169)
